A KEGG organism pathway
Organism: Salmonella enterica subsp. enterica serovar Javiana (Prokaryotes > Bacteria > Enterobacteria > Salmonella)
The steps and any description are KEGG's general ones. This genome's genes are matched to them by orthology.

## Reactions
- L-Aspartate => L-Asparagine. ATP + L-Aspartate + Ammonia <=> AMP + Diphosphate + L-Asparagine (R00483, EC 6.3.1.1). Catalysed by aspartate--ammonia ligase: CFSAN001992_14250.
- L-Asparagine => L-Aspartate. L-Asparagine + H2O <=> L-Aspartate + Ammonia (R00485, EC 3.5.1.1). Catalysed by L-asparaginase: ansA (CFSAN001992_05125), CFSAN001992_15650, ansB (CFSAN001992_18045); L-asparaginase / beta-aspartyl-peptidase: CFSAN001992_07205.
- 3-Cyano-L-alanine => gamma-Glutamyl-beta-cyanoalanine. 3-Cyano-L-alanine + L-Glutamate <=> gamma-Glutamyl-beta-cyanoalanine + H2O (R03970, EC 2.3.2.2). Catalysed by gamma-glutamyltranspeptidase / glutathione hydrolase: ggt (CFSAN001992_15875).
- 3-Aminopropiononitrile => gamma-Glutamyl-beta-aminopropiononitrile. 3-Aminopropiononitrile + L-Glutamate <=> gamma-Glutamyl-beta-aminopropiononitrile + H2O (R03971, EC 2.3.2.2). Catalysed by gamma-glutamyltranspeptidase / glutathione hydrolase: ggt.
- Dhurrin => (S)-4-Hydroxymandelonitrile. Dhurrin + H2O <=> (S)-4-Hydroxymandelonitrile + beta-D-Glucose (R10035, EC 3.2.1.21). Catalysed by beta-glucosidase: CFSAN001992_00530.
- Glycine <=> L-Serine. 5,10-Methylenetetrahydrofolate + Glycine + H2O <=> Tetrahydrofolate + L-Serine (R00945, EC 2.1.2.1). Catalysed by glycine hydroxymethyltransferase: glyA (CFSAN001992_20765).
- Prunasin => Mandelonitrile. Prunasin + H2O <=> Mandelonitrile + D-Glucose (R02558, EC 3.2.1.21). Catalysed by beta-glucosidase: CFSAN001992_00530.
- Amygdalin => Prunasin. Prunasin + D-Glucose <=> Amygdalin + H2O (R02985, EC 3.2.1.21). Catalysed by beta-glucosidase: CFSAN001992_00530.
- Lotaustralin => (2R)-2-Hydroxy-2-methylbutanenitrile. Lotaustralin + H2O <=> (2R)-2-Hydroxy-2-methylbutanenitrile + beta-D-Glucose (R10039, EC 3.2.1.21). Catalysed by beta-glucosidase: CFSAN001992_00530.
- Linamarin => Acetone cyanohydrin. Linamarin + H2O <=> Acetone cyanohydrin + beta-D-Glucose (R10040, EC 3.2.1.21). Catalysed by beta-glucosidase: CFSAN001992_00530.

Name of this pathway: Cyanoamino acid metabolism - Salmonella enterica subsp. enterica serovar Javiana
KEGG pathway senj00460
Class: Metabolism > Metabolism of other amino acids
